Nucleotide Salvage Pathway in Dielma fastidiosa JC13
Subsystem of EMBL GEMs Dielma fastidiosa JC13, a genome-scale metabolic model of Dielma fastidiosa JC13. It holds 77 reactions and 44 genes.
The model file names no subsystems; reactions are grouped by the subsystem or pathway that their identifiers have in BiGG, VMH, KEGG or MetaCyc, so a group may be only a fragment of its pathway.

1. Adenylate kinase (ADK1), EC 2.7.4.3
   AMP + ATP ⇌ 2 ADP  (cytosol)
   Genes: DWZ33_RS15485 [WP_022936354_1]

2. Adentylate kinase (GTP) (ADK3), EC 2.7.4.4
   AMP + GTP ⇌ ADP + GDP  (cytosol)
   Genes: DWZ33_RS15485 [WP_022936354_1]

3. ATP amine hydrolysis (spontaneous) (ATPHs), EC 3.5.4.18
   ATP + H+ + H2O → ITP + Ammonium  (cytosol)
   Genes: none (spontaneous)

4. Adentylate kinase (ITP) (ADK4)
   AMP + ITP ⇌ ADP + IDP  (cytosol)
   Genes: DWZ33_RS15485 [WP_022936354_1]

5. Nucleoside-triphosphatase (ITP) (NTP10), EC 3.6.1.5
   H2O + ITP → H+ + IDP + Phosphate  (cytosol)
   Genes: rsgA [WP_022936761_1]

6. Nucleoside triphosphate pyrophosphorylase (itp) (NTPP9), EC 3.6.1.8
   H2O + ITP → H+ + IMP + Diphosphate  (cytosol)
   Genes: rdgB [WP_022937497_1]

7. 5'-nucleotidase (IMP) (NTD11), EC 3.1.3.5
   H2O + IMP → Inosine + Phosphate  (cytosol)
   Genes: WP_022938189.1

8. Purine-nucleoside phosphorylase (Inosine) (PUNP5), EC 2.4.2.15
   Inosine + Phosphate ⇌ Hypoxanthine + Alpha-D-Ribose 1-phosphate  (cytosol)

9. Hypoxanthine phosphoribosyltransferase (Hypoxanthine) (HXPRT), EC 2.4.2.8
   Hypoxanthine + 5-Phospho-alpha-D-ribose 1-diphosphate → IMP + Diphosphate  (cytosol)
   Genes: hpt [WP_022937263_1]

10. Purine-nucleoside phosphorylase (Deoxyinosine) (PUNP6), EC 2.4.2.4
   Deoxyinosine + Phosphate ⇌ 2-Deoxy-D-ribose 1-phosphate + Hypoxanthine  (cytosol)

11. Deoxyuridine phosphorylase (DURIPP), EC 2.4.2.4
   Deoxyuridine + Phosphate ⇌ 2-Deoxy-D-ribose 1-phosphate + Uracil  (cytosol)
   Genes: WP_022938344.1 or WP_022939703.1

12. Purine-nucleoside phosphorylase (Deoxyadenosine) (PUNP2), EC 2.4.2.1
   Deoxyadenosine + Phosphate ⇌ 2-Deoxy-D-ribose 1-phosphate + Adenine  (cytosol)
   Genes: WP_022938344.1

13. Purine-nucleoside phosphorylase (Deoxyguanosine) (PUNP4), EC 2.4.2.4
   Deoxyguanosine + Phosphate ⇌ 2-Deoxy-D-ribose 1-phosphate + Guanine  (cytosol)

14. Thymidine phosphorylase (TMDPP), EC 2.4.2.4
   Phosphate + Thymidine ⇌ 2-Deoxy-D-ribose 1-phosphate + Thymine  (cytosol)
   Genes: WP_022939703.1

15. Guanine deaminase (GUAD), EC 3.5.4.3
   Guanine + H+ + H2O → Ammonium + Xanthine  (cytosol)
   Genes: DWZ33_RS09690 [WP_022937863_1]

16. Purine-nucleoside phosphorylase (Xanthosine) (PUNP7), EC 2.4.2.1
   Phosphate + Xanthosine ⇌ Alpha-D-Ribose 1-phosphate + Xanthine  (cytosol)

17. Purine-nucleoside phosphorylase (Adenosine) (PUNP1), EC 2.4.2.1
   Adenosine + Phosphate ⇌ Adenine + Alpha-D-Ribose 1-phosphate  (cytosol)
   Genes: WP_022938344.1

18. Adenine phosphoribosyltransferase (ADPT), EC 2.4.2.8
   Adenine + 5-Phospho-alpha-D-ribose 1-diphosphate → AMP + Diphosphate  (cytosol)
   Genes: WP_022937770.1

19. Pyrimidine-nucleoside phosphorylase (uracil) (PYNP2r), EC 2.4.2.3
   Phosphate + Uridine ⇌ Alpha-D-Ribose 1-phosphate + Uracil  (cytosol)
   Genes: WP_022939703.1

20. Uracil phosphoribosyltransferase (UPPRT), EC 2.4.2.9
   5-Phospho-alpha-D-ribose 1-diphosphate + Uracil → Diphosphate + UMP  (cytosol)
   Genes: upp [WP_022937295_1] or pyrR [WP_022938120_1]

21. 5'-nucleotidase (UMP) (NTD2), EC 3.1.3.5
   H2O + UMP → Phosphate + Uridine  (cytosol)
   Genes: WP_022938189.1 or WP_084744653.1

22. Uridine kinase  ATPUridine (URIK1), EC 2.7.1.48
   ATP + Uridine → ADP + H+ + UMP  (cytosol)
   Genes: udk [WP_022939715_1]

23. UMP kinase (UMPK), EC 2.7.4.4
   ATP + UMP ⇌ ADP + UDP  (cytosol)
   Genes: pyrH [WP_022937734_1] or cmk [WP_022939628_1]

24. Uridine kinase (GTP:Uridine) (URIK2), EC 2.7.1.48
   GTP + Uridine → GDP + H+ + UMP  (cytosol)
   Genes: udk [WP_022939715_1]

25. Xanthine phosphoribosyltransferase (XPPT), EC 2.4.2.8
   5-Phospho-alpha-D-ribose 1-diphosphate + Xanthine → Diphosphate + Xanthosine 5'-phosphate  (cytosol)
   Genes: WP_022939606.1

26. 5'-nucleotidase (XMP) (NTD10), EC 3.1.3.5
   H2O + Xanthosine 5'-phosphate → Phosphate + Xanthosine  (cytosol)
   Genes: WP_022938189.1

27. Guanine phosphoribosyltransferase (GUAPRT), EC 2.4.2.8
   Guanine + 5-Phospho-alpha-D-ribose 1-diphosphate → GMP + Diphosphate  (cytosol)
   Genes: hpt [WP_022937263_1] or WP_022937770.1

28. Guanylate kinase (GMP:ATP) (GK1), EC 2.7.4.8
   ATP + GMP ⇌ ADP + GDP  (cytosol)
   Genes: gmk [WP_022938239_1]

29. 5'-nucleotidase (GMP) (NTD9), EC 3.1.3.5
   GMP + H2O → Guanosine + Phosphate  (cytosol)
   Genes: WP_022938189.1

30. Guanosine kinase (GSNK), EC 2.7.1.73
   ATP + Guanosine → ADP + GMP + H+  (cytosol)

31. Cytidylate kinase (CMP) (CYTK1), EC 2.7.4.25
   ATP + CMP ⇌ ADP + CDP  (cytosol)
   Genes: cmk [WP_022939628_1]

32. Ribonucleoside-diphosphate reductase (CDP) (RNDR3), EC 1.17.4.1
   CDP + Reduced thioredoxin → DCDP + H2O + Oxidized thioredoxin  (cytosol)
   Genes: trxA [WP_022937701_1] or (WP_022938422.1 and WP_026880949.1)

33. Cytidylate kinase (dCMP) (CYTK2), EC 2.7.4.25
   ATP + DCMP ⇌ ADP + DCDP  (cytosol)
   Genes: cmk [WP_022939628_1]

34. Deoxyadenylate kinase (DADK), EC 2.7.4.3
   ATP + DAMP ⇌ ADP + DADP  (cytosol)
   Genes: DWZ33_RS15485 [WP_022936354_1] or WP_022938290.1

35. Diguanylate cyclase (DGUNC)
   2 GTP → 2 Diphosphate + Cyclic diguanosine monophosphate  (cytosol)
   Genes: WP_022937257.1 or WP_022937997.1 or WP_022938104.1 or DWZ33_RS17015 [WP_022938237_1] or WP_022938385.1 or WP_022938698.1 or WP_022939038.1 or WP_022939412.1 or WP_084744524.1 or WP_084744542.1 or WP_084744565.1

36. GTP amine hydrolysis (spontaneous) (GTPHs)
   GTP + H+ + H2O → Ammonium + XTP  (cytosol)
   Genes: none (spontaneous)

37. Nucleoside triphosphate pyrophosphorylase (xtp) (NTPP11), EC 3.6.1.66
   H2O + XTP → H+ + Diphosphate + Xanthosine 5'-phosphate  (cytosol)
   Genes: rdgB [WP_022937497_1]

38. Linear diguanylate phosphodiesterase (LDGUNPD)
   H2O + 5-Phosphoguanylyl(3->5)guanosine → 2 GMP + H+  (cytosol)

39. Nucleoside-diphosphate kinase (ATP:UDP) (NDPK2), EC 2.7.4.6
   ATP + UDP ⇌ ADP + UTP  (cytosol)

40. Ribonucleoside triphosphate reductase  UTP (RNTR4), EC 1.17.4.2
   Reduced thioredoxin + UTP → DUTP + H2O + Oxidized thioredoxin  (cytosol)
   Genes: WP_022938185.1 or WP_022939171.1

41. Nucleoside-diphosphate kinase (ATP:dUDP) (NDPK6), EC 2.7.4.6
   ATP + DUDP ⇌ ADP + DUTP  (cytosol)

42. Nicotinate-nucleotide adenylyltransferase (NNATr), EC 2.7.7.18
   ATP + H+ + Nicotinate D-ribonucleotide ⇌ Deamino-NAD+ + Diphosphate  (cytosol)
   Genes: WP_026880853.1

43. 5'-nucleotidase (CMP) (NTD4), EC 3.1.3.91
   CMP + H2O → Cytidine + Phosphate  (cytosol)
   Genes: WP_022938189.1

44. Cytidine deaminase (CYTD), EC 3.5.4.5
   Cytidine + H+ + H2O → Ammonium + Uridine  (cytosol)
   Genes: DWZ33_RS00330 [WP_022939656_1]

45. ATP:cytidine 5'-phosphotransferase (CYTDK1), EC 2.7.1.48
   ATP + Cytidine → ADP + CMP + H+  (cytosol)
   Genes: udk [WP_022939715_1]

46. Cytidine kinase (GTP) (CYTDK2), EC 2.7.1.48
   Cytidine + GTP → CMP + GDP + H+  (cytosol)
   Genes: udk [WP_022939715_1]

47. 5'-nucleotidase (dAMP) (NTD6), EC 3.1.3.89
   DAMP + H2O → Deoxyadenosine + Phosphate  (cytosol)
   Genes: WP_022938189.1

48. Deoxyadenosine deaminase (DADA), EC 3.5.4.4
   Deoxyadenosine + H+ + H2O → Deoxyinosine + Ammonium  (cytosol)
   Genes: WP_022936726.1

49. 5'-nucleotidase (AMP) (NTD7), EC 3.1.3.5
   AMP + H2O → Adenosine + Phosphate  (cytosol)
   Genes: WP_022938189.1

50. Adenosine deaminase (ADA), EC 3.5.4.4
   Adenosine + H+ + H2O → Inosine + Ammonium  (cytosol)
   Genes: WP_022936726.1 or WP_022938514.1

51. Adenosine kinase (ADNK1), EC 2.7.1.74
   Adenosine + ATP → ADP + AMP + H+  (cytosol)
   Genes: DWZ33_RS15485 [WP_022936354_1]

52. Nucleoside-triphosphatase (GTP) (NTP3), EC 3.6.5.6
   GTP + H2O → GDP + H+ + Phosphate  (cytosol)
   Genes: rsgA [WP_022936761_1]

53. Nucleoside-triphosphatase (CTP) (NTP5), EC 3.6.1.5
   CTP + H2O → CDP + H+ + Phosphate  (cytosol)
   Genes: rsgA [WP_022936761_1]

54. Nucleoside triphosphate pyrophosphorylase (gtp) (NTPP2), EC 3.6.1.8
   GTP + H2O → GMP + H+ + Diphosphate  (cytosol)
   Genes: WP_022938537.1

55. Nucleoside triphosphate pyrophosphorylase (ctp) (NTPP4), EC 3.6.1.8
   CTP + H2O → CMP + H+ + Diphosphate  (cytosol)
   Genes: WP_022938537.1 or WP_022938820.1

56. 3',5'-cyclic-nucleotide phosphodiesterase (PDE1), EC 3.1.4.53
   CAMP + H2O → AMP + H+  (cytosol)
   Genes: WP_022936643.1 or WP_022939412.1

57. Ribonucleoside-diphosphate reductase (ADP) (RNDR1), EC 1.17.4.1
   ADP + Reduced thioredoxin → DADP + H2O + Oxidized thioredoxin  (cytosol)
   Genes: trxA [WP_022937701_1] or (WP_022938422.1 and WP_026880949.1)

58. Ribonucleoside-diphosphate reductase (GDP) (RNDR2), EC 1.17.4.1
   GDP + Reduced thioredoxin → DGDP + H2O + Oxidized thioredoxin  (cytosol)
   Genes: trxA [WP_022937701_1] or (WP_022938422.1 and WP_026880949.1)

59. Deoxyguanylate kinase (dGMP:ATP) (DGK1), EC 2.7.4.8
   ATP + DGMP ⇌ ADP + DGDP  (cytosol)
   Genes: gmk [WP_022938239_1]

60. Nucleoside-diphosphate kinase (ATP:dGDP) (NDPK5), EC 2.7.4.6
   ATP + DGDP ⇌ ADP + DGTP  (cytosol)

61. Nucleoside triphosphate pyrophosphorylase (dgtp) (NTPP1), EC 3.6.1.19
   DGTP + H2O → DGMP + H+ + Diphosphate  (cytosol)
   Genes: WP_022938537.1

62. 5'-nucleotidase (dGMP) (NTD8), EC 3.1.3.89
   DGMP + H2O → Deoxyguanosine + Phosphate  (cytosol)
   Genes: WP_022938189.1

63. Ribonucleoside-diphosphate reductase (UDP) (RNDR4), EC 1.17.4.1
   Reduced thioredoxin + UDP → DUDP + H2O + Oxidized thioredoxin  (cytosol)
   Genes: trxA [WP_022937701_1] or (WP_022938422.1 and WP_026880949.1)

64. Uridylate kinase (dUMP) (URIDK2r), EC 2.7.4.9
   ATP + DUMP ⇌ ADP + DUDP  (cytosol)
   Genes: pyrH [WP_022937734_1] or tmk [WP_022939421_1] or cmk [WP_022939628_1]

65. Ribonucleoside triphosphate reductase  ATP (RNTR1), EC 1.17.4.2
   ATP + Reduced thioredoxin → DATP + H2O + Oxidized thioredoxin  (cytosol)
   Genes: WP_022938185.1 or WP_022939171.1

66. Ribonucleoside triphosphate reductase  GTP (RNTR2), EC 1.17.4.2
   GTP + Reduced thioredoxin → DGTP + H2O + Oxidized thioredoxin  (cytosol)
   Genes: WP_022938185.1 or WP_022939171.1

67. Ribonucleoside triphosphate reductase  CTP (RNTR3), EC 1.17.4.2
   CTP + Reduced thioredoxin → DCTP + H2O + Oxidized thioredoxin  (cytosol)
   Genes: WP_022938185.1 or WP_022939171.1

68. Nucleoside triphosphate pyrophosphorylase (dctp) (NTPP3), EC 3.6.1.65
   DCTP + H2O → DCMP + H+ + Diphosphate  (cytosol)
   Genes: WP_022938537.1 or WP_022938820.1

69. 5'-nucleotidase (dCMP) (NTD3), EC 3.1.3.89
   DCMP + H2O → Deoxycytidine + Phosphate  (cytosol)
   Genes: WP_022938189.1

70. Deoxycytidine deaminase (DCYTD), EC 3.5.4.5
   Deoxycytidine + H+ + H2O → Deoxyuridine + Ammonium  (cytosol)
   Genes: DWZ33_RS00330 [WP_022939656_1]

71. Deoxyuridine kinase (ATP:Deoxyuridine) (DURIK1), EC 2.7.1.21
   ATP + Deoxyuridine → ADP + DUMP + H+  (cytosol)
   Genes: WP_022937314.1

72. 5'-nucleotidase (dUMP) (NTD1), EC 3.1.3.89
   DUMP + H2O → Deoxyuridine + Phosphate  (cytosol)
   Genes: WP_022938189.1 or WP_084744653.1

73. Thymidylate synthase (TMDS), EC 2.1.1.45
   DUMP + 5,10-Methylenetetrahydrofolate → 7,8-Dihydrofolate + DTMP  (cytosol)
   Genes: DWZ33_RS00100 [WP_022939705_1]

74. DTMP kinase (DTMPK), EC 2.7.4.9
   ATP + DTMP ⇌ ADP + DTDP  (cytosol)
   Genes: tmk [WP_022939421_1]

75. Nucleoside-diphosphate kinase (ATP:dTDP) (NDPK4), EC 2.7.4.6
   ATP + DTDP ⇌ ADP + DTTP  (cytosol)

76. 5'-nucleotidase (dTMP) (NTD5), EC 3.1.3.89
   DTMP + H2O → Phosphate + Thymidine  (cytosol)
   Genes: WP_022938189.1 or WP_084744653.1

77. Thymidine kinase (ATP:thymidine) (TMDK1), EC 2.7.1.21
   ATP + Thymidine → ADP + DTMP + H+  (cytosol)
   Genes: WP_022937314.1